De Novo Triacylglycerol Biosynthesis TG(20:0/20:0/a-13:0) (SMP0105508, PW106549)

Organism: Rattus norvegicus
Category: Metabolic

Summary
A triglyceride (TG, triacylglycerol, TAG, or triacylglyceride) is an ester derived from glycerol and three fatty acids. Triglycerides are the main constituents of body fat in humans and other animals, as well as vegetable fat. They are also present in the blood to enable the bidirectional transference of adipose fat and blood glucose from the liver, and are a major component of human skin oils (Wikipedia). De novo biosynthesis of triglycerides is also known as the phosphatidic acid pathway, and it is mainly associated with the liver and adipose tissue. All membrane-localized enzymes are coloured dark green in the image. First, dihydroxyacetone phosphate (or glycerone phosphate) from glycolysis is used by the cytosolic enzyme glycerol-3-phosphate dehydrogenase [NAD(+)] to synthesize sn-glycerol 3-phosphate. Second, the mitochondrial outer membrane enzyme glycerol-3-phosphate acyltransferase esterifies an acyl-group to the sn-1 position of sn-glycerol 3-phosphate to form 1-acyl-sn-glycerol 3-phosphate (lysophosphatidic acid or LPA). The next three steps are localized to the endoplasmic reticulum membrane. The enzyme 1-acyl-sn-glycerol-3-phosphate acyltransferase converts LPA into phosphatidic acid (1,2-diacyl-sn-glycerol 3-phosphate) by esterifying an acyl-group to the sn-2 position of the glycerol backbone. Next, magnesium-dependent phosphatidate phosphatase catalyzes the conversion of phosphatidic acid into diacylglycerol. Last, the enzyme diacylglycerol O-acyltransferase synthesizes triacylglycerol from diacylglycerol and a fatty acyl-CoA.

Proteins
Glycerol-3-phosphate dehydrogenase [NAD(+)] (Gpd1l, D3ZAP9); Glycerol-3-phosphate acyltransferase 2, mitochondrial (Gpat2, D3ZI76); 1-acylglycerol-3-phosphate O-acyltransferase 1; Lipin 2; Diacylglycerol O-acyltransferase 1 (Dgat1, Q9ERM3)

Metabolites
Anteisotridecanoyl-CoA; Coenzyme A; DG(20:0/20:0/0:0); Dihydroxyacetone phosphate; Eicosanoyl-CoA; Glycerol 3-phosphate; Hydrogen Ion; LPA(20:0/0:0); NAD; NADH; PA(20:0/20:0); Phosphate; TG(20:0/20:0/a-13:0); Water

Reactions
1. NADH + Dihydroxyacetone phosphate + Hydrogen Ion => NAD + Glycerol 3-phosphate; catalyst: Glycerol-3-phosphate dehydrogenase [NAD(+)], cytoplasmic (Gpd1l)
2. Eicosanoyl-CoA + Glycerol 3-phosphate => Coenzyme A + LPA(20:0/0:0); catalyst: Glycerol-3-phosphate acyltransferase 2, mitochondrial (Gpat2)
3. Transport: LPA(20:0/0:0) [Mitochondrial Outer Membrane] => LPA(20:0/0:0) [Endoplasmic Reticulum Membrane]
4. Eicosanoyl-CoA + LPA(20:0/0:0) => Coenzyme A + PA(20:0/20:0); catalyst: 1-acylglycerol-3-phosphate O-acyltransferase 1
5. Water + PA(20:0/20:0) => DG(20:0/20:0/0:0) + Phosphate; catalyst: Lipin 2
6. Anteisotridecanoyl-CoA + DG(20:0/20:0/0:0) => Coenzyme A + TG(20:0/20:0/a-13:0); catalyst: Diacylglycerol O-acyltransferase (Dgat1)

Linked pathways
Glycolysis via Dihydroxyacetone phosphate